One subsystem of EMBL GEMs Clostridium polysaccharolyticum DSM 1801, a genome-scale metabolic model of Clostridium polysaccharolyticum DSM 1801: 119 reactions and 39 genes.
The model file names no subsystems; reactions are grouped by the subsystem or pathway that their identifiers have in BiGG, VMH, KEGG or MetaCyc, so a group may be only a fragment of its pathway.

- Acetoacetyl-ACP + H+ + NADPH <=> (3R)-3-Hydroxyacyl-[acyl-carrier protein] + NADP+ in the cytosol. 3-oxoacyl-[acyl-carrier-protein] reductase (n-C4:0) (EC 1.1.1.100), encoded by WP_092477461.1 or WP_092477996.1.
- (3R)-3-Hydroxyacyl-[acyl-carrier protein] => But-2-enoyl-[acyl-carrier protein] + H2O in the cytosol. 3-hydroxyacyl-[acyl-carrier-protein] dehydratase (n-C4:0) (EC 4.2.1.58), encoded by WP_092477998.1.
- But-2-enoyl-[acyl-carrier protein] + H+ + NADPH => Butyryl-ACP (n-C4:0ACP) + NADP+ in the cytosol. Enoyl-[acyl-carrier-protein] reductase (NADPH) (n-C4:0) (EC 2.3.1.86), no gene assigned.
- Butyryl-ACP (n-C4:0ACP) + H+ + Malonyl-[acyl-carrier protein] => 3-Oxohexanoyl-[acyl-carrier protein] + Acyl carrier protein + CO2 in the cytosol. 3-oxoacyl-[acyl-carrier-protein] synthase (n-C6:0) (EC 2.3.1.86), encoded by WP_092475698.1 or WP_092477863.1 or WP_092477993.1 or WP_092477997.1 or WP_092478474.1.
- 3-Oxohexanoyl-[acyl-carrier protein] + H+ + NADPH <=> (R)-3-Hydroxyhexanoyl-[acyl-carrier protein] + NADP+ in the cytosol. 3-oxoacyl-[acyl-carrier-protein] reductase (n-C6:0) (EC 2.3.1.86), encoded by WP_092477461.1 or WP_092477996.1.
- (R)-3-Hydroxyhexanoyl-[acyl-carrier protein] => H2O + Trans-Hex-2-enoyl-[acyl-carrier protein] in the cytosol. 3-hydroxyacyl-[acyl-carrier-protein] dehydratase (n-C6:0) (EC 4.2.1.59), encoded by WP_092477998.1.
- H+ + NADPH + Trans-Hex-2-enoyl-[acyl-carrier protein] => Hexanoyl-ACP (n-C6:0ACP) + NADP+ in the cytosol. Enoyl-[acyl-carrier-protein] reductase (NADPH) (n-C6:0) (EC 2.3.1.86), no gene assigned.
- H+ + Hexanoyl-ACP (n-C6:0ACP) + Malonyl-[acyl-carrier protein] => 3-Oxooctanoyl-[acyl-carrier protein] + Acyl carrier protein + CO2 in the cytosol. 3-oxoacyl-[acyl-carrier-protein] synthase (n-C8:0) (EC 2.3.1.86), encoded by WP_092475698.1 or WP_092477863.1 or WP_092477993.1 or WP_092477997.1 or WP_092478474.1.
- 3-Oxooctanoyl-[acyl-carrier protein] + H+ + NADPH <=> (R)-3-Hydroxyoctanoyl-[acyl-carrier protein] + NADP+ in the cytosol. 3-oxoacyl-[acyl-carrier-protein] reductase (n-C8:0) (EC 2.3.1.86), encoded by WP_092477461.1 or WP_092477996.1.
- (R)-3-Hydroxyoctanoyl-[acyl-carrier protein] => H2O + Trans-Oct-2-enoyl-[acyl-carrier protein] in the cytosol. 3-hydroxyacyl-[acyl-carrier-protein] dehydratase (n-C8:0) (EC 4.2.1.59), encoded by WP_092477998.1.
- H+ + NADPH + Trans-Oct-2-enoyl-[acyl-carrier protein] => NADP+ + Octanoyl-ACP (n-C8:0ACP) in the cytosol. Enoyl-[acyl-carrier-protein] reductase (NADPH) (n-C8:0) (EC 2.3.1.86), no gene assigned.
- H+ + Malonyl-[acyl-carrier protein] + Octanoyl-ACP (n-C8:0ACP) => 3-Oxodecanoyl-[acyl-carrier protein] + Acyl carrier protein + CO2 in the cytosol. 3-oxoacyl-[acyl-carrier-protein] synthase (n-C10:0) (EC 2.3.1.86), encoded by WP_092475698.1 or WP_092477863.1 or WP_092477993.1 or WP_092477997.1 or WP_092478474.1.
- 3-Oxodecanoyl-[acyl-carrier protein] + H+ + NADPH <=> (R)-3-Hydroxydecanoyl-[acyl-carrier protein] + NADP+ in the cytosol. 3-oxoacyl-[acyl-carrier-protein] reductase (n-C10:0) (EC 2.3.1.86), encoded by WP_092477461.1 or WP_092477996.1.
- (R)-3-Hydroxydecanoyl-[acyl-carrier protein] => H2O + Trans-Dec-2-enoyl-[acyl-carrier protein] in the cytosol. 3-hydroxyacyl-[acyl-carrier-protein] dehydratase (n-C10:0) (EC 4.2.1.59), encoded by WP_092477998.1.
- H+ + NADPH + Trans-Dec-2-enoyl-[acyl-carrier protein] => Decanoyl-ACP (n-C10:0ACP) + NADP+ in the cytosol. Enoyl-[acyl-carrier-protein] reductase (NADPH) (n-C10:0) (EC 2.3.1.86), no gene assigned.
- Decanoyl-ACP (n-C10:0ACP) + H+ + Malonyl-[acyl-carrier protein] => 3-Oxododecanoyl-[acyl-carrier protein] + Acyl carrier protein + CO2 in the cytosol. 3-oxoacyl-[acyl-carrier-protein] synthase (n-C12:0) (EC 2.3.1.86), encoded by WP_092475698.1 or WP_092477863.1 or WP_092477993.1 or WP_092477997.1 or WP_092478474.1.
- 3-Oxododecanoyl-[acyl-carrier protein] + H+ + NADPH <=> (R)-3-Hydroxydodecanoyl-[acyl-carrier protein] + NADP+ in the cytosol. 3-oxoacyl-[acyl-carrier-protein] reductase (n-C12:0) (EC 2.3.1.86), encoded by WP_092477461.1 or WP_092477996.1.
- (R)-3-Hydroxydodecanoyl-[acyl-carrier protein] => H2O + Trans-Dodec-2-enoyl-[acyl-carrier protein] in the cytosol. 3-hydroxyacyl-[acyl-carrier-protein] dehydratase (n-C12:0) (EC 4.2.1.59), encoded by WP_092477998.1.
- H+ + NADPH + Trans-Dodec-2-enoyl-[acyl-carrier protein] => Dodecanoyl-ACP (n-C12:0ACP) + NADP+ in the cytosol. Enoyl-[acyl-carrier-protein] reductase (NADPH) (n-C12:0) (EC 2.3.1.86), no gene assigned.
- Dodecanoyl-ACP (n-C12:0ACP) + H+ + Malonyl-[acyl-carrier protein] => 3-Oxotetradecanoyl-[acyl-carrier protein] + Acyl carrier protein + CO2 in the cytosol. 3-oxoacyl-[acyl-carrier-protein] synthase (n-C14:0) (EC 2.3.1.86), encoded by WP_092475698.1 or WP_092477863.1 or WP_092477993.1 or WP_092477997.1 or WP_092478474.1.
- 3-Oxotetradecanoyl-[acyl-carrier protein] + H+ + NADPH <=> (R)-3-Hydroxytetradecanoyl-[acyl-carrier protein] + NADP+ in the cytosol. 3-oxoacyl-[acyl-carrier-protein] reductase (n-C14:0) (EC 2.3.1.86), encoded by WP_092477461.1 or WP_092477996.1.
- (R)-3-Hydroxytetradecanoyl-[acyl-carrier protein] => H2O + Trans-Tetradec-2-enoyl-[acyl-carrier protein] in the cytosol. 3-hydroxyacyl-[acyl-carrier-protein] dehydratase (n-C14:0) (EC 4.2.1.59), encoded by WP_092477998.1.
- H+ + NADPH + Trans-Tetradec-2-enoyl-[acyl-carrier protein] => Myristoyl-ACP (n-C14:0ACP) + NADP+ in the cytosol. Enoyl-[acyl-carrier-protein] reductase (NADPH) (n-C14:0) (EC 2.3.1.86), no gene assigned.
- H+ + Malonyl-[acyl-carrier protein] + Myristoyl-ACP (n-C14:0ACP) => 3-Oxohexadecanoyl-[acyl-carrier protein] + Acyl carrier protein + CO2 in the cytosol. 3-oxoacyl-[acyl-carrier-protein] synthase (n-C16:0) (EC 2.3.1.86), encoded by WP_092475698.1 or WP_092477863.1 or WP_092477993.1 or WP_092477997.1 or WP_092478474.1.
- 3-Oxohexadecanoyl-[acyl-carrier protein] + H+ + NADPH <=> R-3-hydroxypalmitoyl-[acyl-carrier protein] + NADP+ in the cytosol. 3-oxoacyl-[acyl-carrier-protein] reductase (n-C16:0) (EC 2.3.1.86), encoded by WP_092477461.1 or WP_092477996.1.
- R-3-hydroxypalmitoyl-[acyl-carrier protein] => H2O + Trans-Hexadec-2-enoyl-[acyl-carrier protein] in the cytosol. 3-hydroxyacyl-[acyl-carrier-protein] dehydratase (n-C16:0) (EC 4.2.1.59), encoded by WP_092477998.1.
- H+ + NADPH + Trans-Hexadec-2-enoyl-[acyl-carrier protein] => NADP+ + Palmitoyl-ACP (n-C16:0ACP) in the cytosol. Enoyl-[acyl-carrier-protein] reductase (NADPH) (n-C16:0) (EC 1.3.1.10), no gene assigned.
- H+ + Malonyl-[acyl-carrier protein] + Palmitoyl-ACP (n-C16:0ACP) => 3-Oxooctadecanoyl-[acyl-carrier protein] + Acyl carrier protein + CO2 in the cytosol. 3-oxoacyl-[acyl-carrier-protein] synthase (n-C18:0) (EC 2.3.1.41), encoded by WP_092475698.1 or WP_092477863.1 or WP_092477993.1 or WP_092477997.1 or WP_092478474.1.
- 3-Oxooctadecanoyl-[acyl-carrier protein] + H+ + NADPH <=> (R)-3-Hydroxyoctadecanoyl-[acyl-carrier protein] + NADP+ in the cytosol. 3-oxoacyl-[acyl-carrier-protein] reductase (n-C18:0) (EC 1.1.1.100), encoded by WP_092477461.1 or WP_092477996.1.
- (R)-3-Hydroxyoctadecanoyl-[acyl-carrier protein] => H2O + Trans-octadec-2-enoyl-[acyl-carrier protein] in the cytosol. 3-hydroxyacyl-[acyl-carrier-protein] dehydratase (n-C18:0) (EC 4.2.1.61), encoded by WP_092477998.1.
- H+ + NADPH + Trans-octadec-2-enoyl-[acyl-carrier protein] => NADP+ + Octadecanoyl-ACP (n-C18:0ACP) in the cytosol. Enoyl-[acyl-carrier-protein] reductase (NADPH) (n-C18:0) (EC 1.3.1.10), no gene assigned.
- Acyl carrier protein + ATP + Tetradecanoate (n-C14:0) => AMP + Myristoyl-ACP (n-C14:0ACP) + Diphosphate in the cytosol. Acyl-[acyl-carrier-protein] synthetase (n-C14:0) (EC 6.2.1.20), encoded by WP_092475936.1.
- Acyl carrier protein + ATP + Tetradecenoate (n-C14:1) => AMP + Diphosphate + Cis-tetradec-7-enoyl-[acyl-carrier protein] (n-C14:1) in the cytosol. Acyl-[acyl-carrier-protein] synthetase  (n-C14:1) (EC 6.2.1.20), encoded by WP_092475936.1.
- H+ + Malonyl-[acyl-carrier protein] + Cis-tetradec-7-enoyl-[acyl-carrier protein] (n-C14:1) => 3-oxo-cis-palm-9-eoyl-[acyl-carrier protein] + Acyl carrier protein + CO2 in the cytosol. 3-oxoacyl-[acyl-carrier-protein] synthase (n-C16:1) (EC 2.3.1.41), encoded by WP_092477863.1 or WP_092477993.1 or WP_092477997.1 or WP_092478474.1.
- 3-oxo-cis-palm-9-eoyl-[acyl-carrier protein] + H+ + NADPH => (R)-3-hydroxy-cis-palm-9-eoyl-[acyl-carrier protein] + NADP+ in the cytosol. 3-oxoacyl-[acyl-carrier-protein] reductase (n-C16:1) (EC 1.1.1.100), encoded by WP_092477461.1 or WP_092477996.1.
- (R)-3-hydroxy-cis-palm-9-eoyl-[acyl-carrier protein] => H2O + Trans-3-cis-9-palmitoleoyl-[acyl-carrier protein] in the cytosol. 3-hydroxyacyl-[acyl-carrier-protein] dehydratase (n-C16:1) (EC 4.2.1.61), encoded by WP_092477998.1.
- H+ + NADH + Trans-3-cis-9-palmitoleoyl-[acyl-carrier protein] => Cis-hexadec-9-enoyl-[acyl-carrier protein] (n-C16:1) + NAD+ in the cytosol. Enoyl-[acyl-carrier-protein] reductase (NADH) (n-C16:1) (EC 1.3.1.9), no gene assigned.
- H+ + Cis-hexadec-9-enoyl-[acyl-carrier protein] (n-C16:1) + Malonyl-[acyl-carrier protein] => 3-oxo-cis-vacc-11-enoyl-[acyl-carrier protein] + Acyl carrier protein + CO2 in the cytosol. 3-oxoacyl-[acyl-carrier-protein] synthase (n-C18:1) (EC 2.3.1.179), encoded by WP_092475698.1 or WP_092477863.1 or WP_092477993.1 or WP_092477997.1 or WP_092478474.1.
- 3-oxo-cis-vacc-11-enoyl-[acyl-carrier protein] + H+ + NADPH => (R)-3-hydroxy-cis-vacc-11-enoyl-[acyl-carrier protein] + NADP+ in the cytosol. 3-oxoacyl-[acyl-carrier-protein] reductase (n-C18:1) (EC 1.1.1.100), encoded by WP_092477461.1 or WP_092477996.1.
- (R)-3-hydroxy-cis-vacc-11-enoyl-[acyl-carrier protein] => H2O + Trans-3-cis-11-vacceoyl-[acyl-carrier protein] in the cytosol. 3-hydroxyacyl-[acyl-carrier-protein] dehydratase (n-C18:1) (EC 4.2.1.61), encoded by WP_092477998.1.
- H+ + NADPH + Trans-3-cis-11-vacceoyl-[acyl-carrier protein] => NADP+ + Cis-octadec-11-enoyl-[acyl-carrier protein] (n-C18:1) in the cytosol. Enoyl-[acyl-carrier-protein] reductase (NADPH) (n-C18:1) (EC 1.3.1.10), no gene assigned.
- Acyl carrier protein + ATP + Hexadecanoate (n-C16:0) => AMP + Palmitoyl-ACP (n-C16:0ACP) + Diphosphate in the cytosol. Acyl-[acyl-carrier-protein] synthetase  (n-C16:0) (EC 6.2.1.20), encoded by WP_092475936.1.
- Acyl carrier protein + ATP + Hexadecenoate (n-C16:1) => AMP + Cis-hexadec-9-enoyl-[acyl-carrier protein] (n-C16:1) + Diphosphate in the cytosol. Acyl-[acyl-carrier-protein] synthetase  (n-C16:1), encoded by WP_092475936.1.
- Acyl carrier protein + ATP + Octadecenoate (n-C18:1) => AMP + Cis-octadec-11-enoyl-[acyl-carrier protein] (n-C18:1) + Diphosphate in the cytosol. Acyl-[acyl-carrier-protein] synthetase  (n-C18:1), encoded by WP_092475936.1.
- Acyl carrier protein + ATP + Octadecanoate (n-C18:0) => AMP + Octadecanoyl-ACP (n-C18:0ACP) + Diphosphate in the cytosol. Acyl-[acyl-carrier-protein] synthetase  (n-C18:0) (EC 6.2.1.20), encoded by WP_092475936.1.
- Acyl carrier protein + ATP + Dodecanoate (n-C12:0) => AMP + Dodecanoyl-ACP (n-C12:0ACP) + Diphosphate in the cytosol. Acyl-[acyl-carrier-protein] synthetase  (n-C12:0) (EC 6.2.1.), encoded by WP_092475936.1.
- Acyl carrier protein + ATP + Decanoate (n-C10:0) => AMP + Decanoyl-ACP (n-C10:0ACP) + Diphosphate in the cytosol. Acyl-[acyl-carrier-protein] synthetase  (n-C10:0) (EC 6.2.1.20), encoded by WP_092475936.1.
- Acyl carrier protein + ATP + Octanoate (n-C8:0) => AMP + Octanoyl-ACP (n-C8:0ACP) + Diphosphate in the cytosol. Acyl-[acyl-carrier-protein] synthetase  (n-C8:0) (EC 6.2.1.), encoded by WP_092475936.1.
- H2O + Octanoyl-ACP (n-C8:0ACP) => Acyl carrier protein + H+ + Octanoate (n-C8:0) in the cytosol. Fatty-acyl-ACP hydrolase (EC 3.1.2.21), no gene assigned.
- H2O + Cis-tetradec-7-enoyl-[acyl-carrier protein] (n-C14:1) => Acyl carrier protein + H+ + Tetradecenoate (n-C14:1) in the cytosol. Fatty-acyl-ACP hydrolase (EC 3.1.2.14), no gene assigned.
- Trans-Dec-2-enoyl-[acyl-carrier protein] <=> Cis-dec-3-enoyl-[acyl-carrier protein] (n-C10:1) in the cytosol. Trans-2-decenoyl-ACP isomerase, no gene assigned.
- Cis-dec-3-enoyl-[acyl-carrier protein] (n-C10:1) + H+ + Malonyl-[acyl-carrier protein] => 3-oxo-cis-dodec-5-enoyl-[acyl-carrier protein] + Acyl carrier protein + CO2 in the cytosol. 3-oxoacyl-[acyl-carrier-protein] synthase (n-C12:1) (EC 2.3.1.41), encoded by WP_092477863.1 or WP_092477993.1 or WP_092477997.1 or WP_092478474.1.
- 3-oxo-cis-dodec-5-enoyl-[acyl-carrier protein] + H+ + NADPH => (R)-3-hydroxy-cis-dodec-5-enoyl-[acyl-carrier protein] + NADP+ in the cytosol. 3-oxoacyl-[acyl-carrier-protein] reductase (n-C12:1) (EC 1.1.1.100), encoded by WP_092477461.1 or WP_092477996.1.
- (R)-3-hydroxy-cis-dodec-5-enoyl-[acyl-carrier protein] => H2O + Trans-3-cis-5-dodecenoyl-[acyl-carrier protein] in the cytosol. 3-hydroxyacyl-[acyl-carrier-protein] dehydratase (n-C12:1) (EC 4.2.1.61), encoded by WP_092477998.1.
- H+ + NADPH + Trans-3-cis-5-dodecenoyl-[acyl-carrier protein] => Cis-dodec-5-enoyl-[acyl-carrier protein] (n-C12:1) + NADP+ in the cytosol. Enoyl-[acyl-carrier-protein] reductase (NADPH) (n-C12:1) (EC 1.3.1.10), no gene assigned.
- Cis-dodec-5-enoyl-[acyl-carrier protein] (n-C12:1) + H+ + Malonyl-[acyl-carrier protein] => 3-oxo-cis-myristol-7-eoyl-[acyl-carrier protein] + Acyl carrier protein + CO2 in the cytosol. 3-oxoacyl-[acyl-carrier-protein] synthase (n-C14:1) (EC 2.3.1.41), encoded by WP_092477863.1 or WP_092477993.1 or WP_092477997.1 or WP_092478474.1.
- 3-oxo-cis-myristol-7-eoyl-[acyl-carrier protein] + H+ + NADPH => (R)-3-hydroxy-cis-myristol-7-eoyl-[acyl-carrier protein] + NADP+ in the cytosol. 3-oxoacyl-[acyl-carrier-protein] reductase (n-C14:1) (EC 1.1.1.100), encoded by WP_092477461.1 or WP_092477996.1.
- (R)-3-hydroxy-cis-myristol-7-eoyl-[acyl-carrier protein] => H2O + Trans-3-cis-7-myristoleoyl-[acyl-carrier protein] in the cytosol. 3-hydroxyacyl-[acyl-carrier-protein] dehydratase (n-C14:1) (EC 4.2.1.61), encoded by WP_092477998.1.
- H+ + NADPH + Trans-3-cis-7-myristoleoyl-[acyl-carrier protein] => NADP+ + Cis-tetradec-7-enoyl-[acyl-carrier protein] (n-C14:1) in the cytosol. Enoyl-[acyl-carrier-protein] reductase (NADPH) (n-C14:1) (EC 1.3.1.10), no gene assigned.
- 2 D-Alanine + ATP <=> ADP + D-Alanyl-D-alanine + H+ + Phosphate in the cytosol. D-alanine-D-alanine ligase (reversible) (EC 6.3.2.4), encoded by WP_092477081.1.
- D-Alanyl-D-alanine + ATP + UDP-N-acetylmuramoyl-L-alanyl-D-gamma-glutamyl-meso-2,6-diaminopimelate => ADP + H+ + Phosphate + UDP-N-acetylmuramoyl-L-alanyl-D-glutamyl-meso-2,6-diaminopimeloyl-D-alanyl-D-alanine in the cytosol. UDP-N-acetylmuramoyl-L-alanyl-D-glutamyl-meso-2,6-diaminopimeloyl-D-alanyl-D-alanine synthetase (EC 6.3.2.10), encoded by WP_092477080.1.
- Undecaprenyl phosphate + UDP-N-acetylmuramoyl-L-alanyl-D-glutamyl-meso-2,6-diaminopimeloyl-D-alanyl-D-alanine => Undecaprenyl-diphospho-N-acetylmuramoyl-L-alanyl-D-glutamyl-meso-2,6-diaminopimeloyl-D-alanyl-D-alanine + UMP in the cytosol. Phospho-N-acetylmuramoyl-pentapeptide-transferase (meso-2,6-diaminopimelate) (EC 2.7.8.13), encoded by WP_092474763.1.
- UDP-N-acetyl-D-glucosamine + Undecaprenyl-diphospho-N-acetylmuramoyl-L-alanyl-D-glutamyl-meso-2,6-diaminopimeloyl-D-alanyl-D-alanine => H+ + Undecaprenyl-diphospho-N-acetylmuramoyl-(N-acetylglucosamine)-L-ala-D-glu-meso-2,6-diaminopimeloyl-D-ala-D-ala + UDP in the cytosol. UDP-N-acetylglucosamine-N-acetylmuramyl-(pentapeptide)pyrophosphoryl-undecaprenol N-acetylglucosamine transferase (EC 2.4.1.227), encoded by WP_092475033.1 or WP_092478055.1.
- ATP [cytosol] + CoA [cytosol] + Decanoate (n-C10:0) [periplasm] + H+ [periplasm] => AMP [cytosol] + Decanoyl-CoA (n-C10:0CoA) [cytosol] + H+ [cytosol] + Diphosphate [cytosol]. Fatty-acid-CoA ligase (decanoate transport via vectoral Co-A coupling), encoded by WP_092475936.1 or WP_092476877.1 or WP_092477765.1.
- ATP [cytosol] + CoA [cytosol] + Dodecanoate (n-C12:0) [periplasm] + H+ [periplasm] => AMP [cytosol] + Dodecanoyl-CoA (n-C12:0CoA) [cytosol] + H+ [cytosol] + Diphosphate [cytosol]. Fatty-acid-CoA ligase (dodecanoate transport via vectoral Co-A coupling), encoded by WP_092475936.1 or WP_092476877.1 or WP_092477765.1.
- Dodecanoyl-CoA (n-C12:0CoA) + H2O => CoA + Dodecanoate (n-C12:0) + H+ in the cytosol. Fatty-acid-CoA thioesterase (dodecanoate) (EC 3.1.2.2), no gene assigned.
- ATP [cytosol] + CoA [cytosol] + H+ [periplasm] + Tetradecanoate (n-C14:0) [periplasm] => AMP [cytosol] + H+ [cytosol] + Diphosphate [cytosol] + Tetradecanoyl-CoA (n-C14:0CoA) [cytosol]. Fatty-acid-CoA ligase (tetradecanoate transport via vectoral Co-A coupling), encoded by WP_092475936.1 or WP_092476877.1 or WP_092477765.1.
- H2O + Tetradecanoyl-CoA (n-C14:0CoA) => CoA + H+ + Tetradecanoate (n-C14:0) in the cytosol. Fatty-acid-CoA thioesterase (tetradecanoate) (EC 3.1.2.2), no gene assigned.
- ATP [cytosol] + CoA [cytosol] + H+ [periplasm] + Tetradecenoate (n-C14:1) [periplasm] => AMP [cytosol] + H+ [cytosol] + Diphosphate [cytosol] + Tetradecenoyl-CoA (n-C14:1CoA) [cytosol]. Fatty-acid-CoA ligase (tetradecenoate transport via vectoral Co-A coupling), encoded by WP_092475936.1 or WP_092476877.1 or WP_092477765.1.
- H2O + Tetradecenoyl-CoA (n-C14:1CoA) => CoA + H+ + Tetradecenoate (n-C14:1) in the cytosol. Fatty-acid-CoA thioesterase (tetradecenoate), no gene assigned.
- ATP [cytosol] + CoA [cytosol] + H+ [periplasm] + Hexadecanoate (n-C16:0) [periplasm] => AMP [cytosol] + H+ [cytosol] + Palmitoyl-CoA (n-C16:0CoA) [cytosol] + Diphosphate [cytosol]. Fatty-acid-CoA ligase (hexadecanoate transport via vectoral Co-A coupling), encoded by WP_092475936.1 or WP_092476877.1 or WP_092477765.1.
- H2O + Palmitoyl-CoA (n-C16:0CoA) => CoA + H+ + Hexadecanoate (n-C16:0) in the cytosol. Fatty-acid-CoA thioesterase (hexadecanoate) (EC 3.1.2.22), no gene assigned.
- ATP [cytosol] + CoA [cytosol] + H+ [periplasm] + Hexadecenoate (n-C16:1) [periplasm] => AMP [cytosol] + H+ [cytosol] + Hexadecenoyl-CoA (n-C16:1CoA) [cytosol] + Diphosphate [cytosol]. Fatty-acid-CoA ligase (hexadecenoate transport via vectoral Co-A coupling), encoded by WP_092475936.1 or WP_092476877.1 or WP_092477765.1.
- H2O + Hexadecenoyl-CoA (n-C16:1CoA) => CoA + H+ + Hexadecenoate (n-C16:1) in the cytosol. Fatty-acid-CoA thioesterase (hexadecenoate), no gene assigned.
- ATP [cytosol] + CoA [cytosol] + H+ [periplasm] + Octadecanoate (n-C18:0) [periplasm] => AMP [cytosol] + H+ [cytosol] + Diphosphate [cytosol] + Stearoyl-CoA (n-C18:0CoA) [cytosol]. Fatty-acid-CoA ligase (octadecanoate transport via vectoral Co-A coupling), encoded by WP_092475936.1 or WP_092476877.1 or WP_092477765.1.
- H2O + Stearoyl-CoA (n-C18:0CoA) => CoA + H+ + Octadecanoate (n-C18:0) in the cytosol. Fatty-acid-CoA thioesterase (octadecanoate) (EC 3.1.2.2), no gene assigned.
- ATP [cytosol] + CoA [cytosol] + H+ [periplasm] + Octadecenoate (n-C18:1) [periplasm] => AMP [cytosol] + H+ [cytosol] + Octadecenoyl-CoA (n-C18:1CoA) [cytosol] + Diphosphate [cytosol]. Fatty-acid-CoA ligase (octadecenoate transport via vectoral Co-A coupling), encoded by WP_092475936.1 or WP_092476877.1 or WP_092477765.1.
- H2O + Octadecenoyl-CoA (n-C18:1CoA) => CoA + H+ + Octadecenoate (n-C18:1) in the cytosol. Fatty-acid-CoA thioesterase (octadecenoate), no gene assigned.
- ATP [cytosol] + CoA [cytosol] + H+ [periplasm] + Hexanoate (n-C6:0) [periplasm] => AMP [cytosol] + H+ [cytosol] + Hexanoyl-CoA (n-C6:0CoA) [cytosol] + Diphosphate [cytosol]. Fatty-acid-CoA ligase (hexanoate transport via vectoral Co-A coupling), encoded by WP_092475936.1 or WP_092476877.1 or WP_092477765.1.
- H2O + Hexanoyl-CoA (n-C6:0CoA) => CoA + H+ + Hexanoate (n-C6:0) in the cytosol. Fatty-acid-CoA thioesterase (hexanoate), no gene assigned.
- ATP [cytosol] + CoA [cytosol] + H+ [periplasm] + Octanoate (n-C8:0) [periplasm] => AMP [cytosol] + H+ [cytosol] + Octanoyl-CoA (n-C8:0CoA) [cytosol] + Diphosphate [cytosol]. Fatty-acid-CoA ligase (octanoate transport via vectoral Co-A coupling), encoded by WP_092475936.1 or WP_092476877.1 or WP_092477765.1.
- H2O + Octanoyl-CoA (n-C8:0CoA) => CoA + H+ + Octanoate (n-C8:0) in the cytosol. Fatty-acid-CoA thioesterase (octanoate), no gene assigned.
- Acetyl-CoA + D-Glucosamine 1-phosphate => N-Acetyl-D-glucosamine 1-phosphate + CoA + H+ in the cytosol. Glucosamine-1-phosphate N-acetyltransferase (EC 2.3.1.157), encoded by WP_092477899.1.
- N-Acetyl-D-glucosamine 1-phosphate + H+ + UTP => Diphosphate + UDP-N-acetyl-D-glucosamine in the cytosol. UDP-N-acetylglucosamine diphosphorylase (EC 2.7.7.23), encoded by WP_092477899.1.
- Phosphoenolpyruvate + UDP-N-acetyl-D-glucosamine => Phosphate + UDP-N-acetyl-3-O-(1-carboxyvinyl)-D-glucosamine in the cytosol. UDP-N-acetylglucosamine 1-carboxyvinyltransferase (EC 2.5.1.7), encoded by WP_092474768.1 or WP_092478613.1.
- H+ + NADPH + UDP-N-acetyl-3-O-(1-carboxyvinyl)-D-glucosamine => NADP+ + UDP-N-acetylmuramate in the cytosol. UDP-N-acetylenolpyruvoylglucosamine reductase (EC 1.3.1.98), encoded by WP_092477649.1.
- L-Alanine + ATP + UDP-N-acetylmuramate => ADP + H+ + Phosphate + UDP-N-acetylmuramoyl-L-alanine in the cytosol. UDP-N-acetylmuramoyl-L-alanine synthetase (EC 6.3.2.8), encoded by WP_092478934.1.
- ATP + D-Glutamate + UDP-N-acetylmuramoyl-L-alanine => ADP + H+ + Phosphate + UDP-N-acetylmuramoyl-L-alanyl-D-glutamate in the cytosol. UDP-N-acetylmuramoyl-L-alanyl-D-glutamate synthetase (EC 6.3.2.9), encoded by WP_092474766.1.
- Meso-2,6-Diaminoheptanedioate + ATP + UDP-N-acetylmuramoyl-L-alanyl-D-glutamate => ADP + H+ + Phosphate + UDP-N-acetylmuramoyl-L-alanyl-D-gamma-glutamyl-meso-2,6-diaminopimelate in the cytosol. UDP-N-acetylmuramoyl-L-alanyl-D-glutamyl-meso-2,6-diaminopimelate synthetase (EC 6.3.2.13), encoded by WP_092475245.1.
- CTP + D-Glucose 1-phosphate + H+ <=> Diphosphate + CDP-glucose in the cytosol. Alpha-D-glucose cytidylyltransferase (EC 2.7.7.33), no gene assigned.
- CDP-glucose => H2O + CDP-4-dehydro-6-deoxy-D-glucose in the cytosol. CDP glucose 4 6 dehydratase (EC 4.2.1.45), no gene assigned.
- H+ + NADH + CDP-4-dehydro-6-deoxy-D-glucose => H2O + NAD+ + CDP-4-dehydro-3-6-dideoxy-D-glucose in the cytosol. CDP 4 dehydro 6 deoxyglucose reductase, no gene assigned.
- H+ + NADH + CDP-4-dehydro-3-6-dideoxy-D-glucose => NAD+ + CDP-abequose in the cytosol. CDP abequose synthase, no gene assigned.
- CDP-abequose + Undecaprenyl diphosphate galactose-rhamnose-mannose => CDP + H+ + Undecaprenyl diphosphate galactose-rhamnose-mannose-abequose in the cytosol. Abequosyl transferase, no gene assigned.
- Acetyl-CoA + Undecaprenyl diphosphate galactose-rhamnose-mannose-abequose => CoA + Undecaprenyl diphosphate galactose-rhamnose-mannose-abequose-acetyl in the cytosol. O-antigen Acetyl-Transferase, no gene assigned.
- DTTP + D-Glucose 1-phosphate + H+ => DTDPglucose + Diphosphate in the cytosol. Glucose-1-phosphate thymidylyltransferase (EC 2.7.7.24), encoded by WP_092476404.1 or WP_092476419.1.
- DTDPglucose => DTDP-4-dehydro-6-deoxy-D-glucose + H2O in the cytosol. DTDPglucose 4,6-dehydratase (EC 4.2.1.46), encoded by WP_092474933.1 or WP_092476406.1 or WP_092476423.1 or WP_092477825.1.
- DTDP-4-dehydro-6-deoxy-D-glucose => DTDP-4-dehydro-6-deoxy-L-mannose in the cytosol. DTDP-4-dehydrorhamnose 3,5-epimerase (EC 5.1.3.13), encoded by WP_092476421.1.
- DTDP-4-dehydro-6-deoxy-L-mannose + H+ + NADPH => DTDP-L-rhamnose + NADP+ in the cytosol. DTDP-4-dehydrorhamnose reductase (EC 1.1.1.133), encoded by WP_092476456.1.
- DTDP-L-rhamnose + Undecaprenyl diphosphate galactose => DTDP + H+ + Undecaprenyl diphosphate galactose-rhamnose in the cytosol. Rhamnosyl transferase, no gene assigned.
- GDP-D-mannose + Undecaprenyl diphosphate galactose-rhamnose => GDP + H+ + Undecaprenyl diphosphate galactose-rhamnose-mannose in the cytosol. Mannosyl transferase, no gene assigned.
- D-Glucose 1-phosphate + H+ + UTP => Diphosphate + UDPglucose in the cytosol. UTP-glucose-1-phosphate uridylyltransferase (irreversible) (EC 2.7.7.9), encoded by WP_092476663.1.
- D-Fructose 6-phosphate + L-Glutamine => D-Glucosamine 6-phosphate + L-Glutamate in the cytosol. Glutamine-fructose-6-phosphate transaminase (EC 2.6.1.16), encoded by WP_092475231.1.
- D-Glucosamine 1-phosphate <=> D-Glucosamine 6-phosphate in the cytosol. Phosphoglucosamine mutase (EC 5.4.2.10), encoded by WP_092479002.1.
- D-Glutamate <=> L-Glutamate in the cytosol. Glutamate racemase (EC 5.1.1.3), encoded by WP_092479100.1.
- GDP + H+ + D-Mannose 1-phosphate => GDP-D-mannose + Phosphate in the cytosol. Mannose-1-phosphate guanylyltransferase (GDP) (EC 2.7.7.22), no gene assigned.
- H2O + Two linked disacharide pentapeptide and tripeptide murein units (uncrosslinked, middle of chain) => D-Alanine + Two linked disacharide tetrapeptide and tripeptide murein units (uncrosslinked, middle of chain) in the extracellular space. Murein D,D-carboxypeptidase (murein5p3p) (periplasm) (EC 3.4.16.4), encoded by WP_092476957.1 or WP_092478000.1.
- 2 Undecaprenyl-diphospho-N-acetylmuramoyl-(N-acetylglucosamine)-L-ala-D-glu-meso-2,6-diaminopimeloyl-D-ala-D-ala => 2 H+ + Two linked disacharide pentapeptide murein units (uncrosslinked, middle of chain) + 2 Undecaprenyl diphosphate in the extracellular space. Murein polymerizing transglycosylase, encoded by WP_092478930.1.
- Two linked disacharide pentapeptide murein units (uncrosslinked, middle of chain) => D-Alanine + Two disacharide linked murein units, pentapeptide crosslinked tetrapeptide (A2pm->D-ala) (middle of chain) in the extracellular space. Murein crosslinking transpeptidase 1A:(A2pm->D-ala) (periplasm), encoded by WP_092478930.1.
- H2O + Two disacharide linked murein units, pentapeptide crosslinked tetrapeptide (A2pm->D-ala) (middle of chain) => D-Alanine + Two disacharide linked murein units, tetrapeptide corsslinked tetrapeptide (A2pm->D-ala) (middle of chain) in the extracellular space. Murein D,D-carboxypeptidase (murein5px4p) (periplasm) (EC 3.4.16.4), encoded by WP_092476957.1 or WP_092478000.1.
- Two linked disacharide pentapeptide murein units (uncrosslinked, middle of chain) => D-Alanyl-D-alanine + Two disacharide linked murein units, pentapeptide corsslinked tripeptide (A2pm->A2pm) (middle of chain) in the extracellular space. Murein crosslinking transpeptidase 1B:(A2pm->A2pm) (periplasm), encoded by WP_092478930.1.
- H2O + Two linked disacharide pentapeptide murein units (uncrosslinked, middle of chain) => D-Alanine + Two linked disacharide pentapeptide and tetrapeptide murein units (uncrosslinked, middle of chain) in the extracellular space. Murein D,D-carboxypeptidase (murein5p5p) (periplasm) (EC 3.4.16.4), encoded by WP_092476957.1 or WP_092478000.1.
- H2O + Two linked disacharide pentapeptide and tetrapeptide murein units (uncrosslinked, middle of chain) => D-Alanine + Two linked disacharide tetrapeptide murein units (uncrosslinked, middle of chain) in the extracellular space. Murein D,D-carboxypeptidase (murein5p4p) (periplasm) (EC 3.4.16.4), encoded by WP_092476957.1 or WP_092478000.1.
- Two linked disacharide pentapeptide murein units (uncrosslinked, middle of chain) + Undecaprenyl-diphospho-N-acetylmuramoyl-(N-acetylglucosamine)-L-ala-D-glu-meso-2,6-diaminopimeloyl-D-ala-D-ala => H+ + Three linked disacharide pentapeptide murein units (uncrosslinked, middle of chain) + Undecaprenyl diphosphate in the extracellular space. Murein polymerizing transglycosylase 2 (three linked units), encoded by WP_092478930.1.
- Three linked disacharide pentapeptide murein units (uncrosslinked, middle of chain) => 2 D-Alanine + Three disacharide linked murein units (pentapeptide crosslinked tetrapeptide (A2pm->D-ala) tetrapeptide corsslinked tetrapeptide (A2pm->D-ala)) (middle of chain) in the extracellular space. Murein crosslinking transpeptidase 1A:(A2pm->D-ala) (periplasm), encoded by WP_092478930.1.
- H2O + Three disacharide linked murein units (pentapeptide crosslinked tetrapeptide (A2pm->D-ala) tetrapeptide corsslinked tetrapeptide (A2pm->D-ala)) (middle of chain) => D-Alanine + Three disacharide linked murein units (tetrapeptide crosslinked tetrapeptide (A2pm->D-ala) & tetrapeptide corsslinked tetrapeptide (A2pm->D-ala)) (middle of chain) in the extracellular space. Murein D,D-carboxypeptidase (murein5px4px4p) (periplasm) (EC 3.4.16.4), encoded by WP_092476957.1 or WP_092478000.1.
- H2O + Undecaprenyl diphosphate => H+ + Phosphate + Undecaprenyl phosphate in the extracellular space. Undecaprenyl-diphosphatase (periplasm), encoded by WP_092478566.1.
- H2O + Undecaprenyl diphosphate => H+ + Phosphate + Undecaprenyl phosphate in the cytosol. Undecaprenyl-diphosphatase, encoded by WP_092478566.1.
- 2 H+ + Undecaprenyl phosphate + UDPgalactose => UMP + Undecaprenyl diphosphate galactose in the cytosol. Undecaprenol-phosphate galactosephosphotransferase, no gene assigned.

Genes: WP_092477998.1, WP_092477461.1, WP_092477996.1, WP_092475698.1, WP_092477863.1, WP_092477993.1, WP_092477997.1, WP_092478474.1, WP_092475936.1, WP_092477081.1, WP_092476877.1, WP_092477765.1, WP_092477899.1, WP_092476404.1, WP_092476419.1, WP_092476663.1, WP_092475231.1, WP_092479100.1, WP_092478930.1, WP_092476957.1, WP_092478000.1, WP_092474763.1, WP_092479002.1, WP_092476421.1, WP_092476456.1, WP_092474933.1, WP_092476406.1, WP_092476423.1, WP_092477825.1, WP_092475245.1, WP_092474768.1, WP_092478613.1, WP_092475033.1, WP_092478055.1, WP_092474766.1, WP_092478934.1, WP_092477649.1, WP_092478566.1, WP_092477080.1

Subsystem: Cell Envelope Biosynthesis